One subsystem of SRR9205623.asm1 (Gibbons-Lab/2021_microbiome_course_data), a genome-scale metabolic model of an organism or community that the file does not name: 18 reactions and 16 genes.
The model file names no subsystems; reactions are grouped by the subsystem or pathway that their identifiers have in BiGG, VMH, KEGG or MetaCyc, so a group may be only a fragment of its pathway.

1. 3-deoxy-D-arabino-heptulosonate 7-phosphate synthetase, EC 2.5.1.54
   D-Erythrose 4-phosphate + H2O + Phosphoenolpyruvate -> 2-Dehydro-3-deoxy-D-arabino-heptonate 7-phosphate + Phosphate  (cytosol)
   Genes: k141_56_226
   Rhea 14717, 14718; KEGG R01826; MetaNetX MNXR97218

2. 3-dehydroquinate synthase, EC 4.2.3.4
   2-Dehydro-3-deoxy-D-arabino-heptonate 7-phosphate -> 3-Dehydroquinate + Phosphate  (cytosol)
   Genes: k141_38_100
   Rhea 21968, 21969; KEGG R03083; MetaNetX MNXR97447

3. 3-dehydroquinate dehydratase, irreversible, EC 4.2.1.10
   3-Dehydroquinate -> 3-Dehydroshikimate + H2O  (cytosol)
   Genes: k141_11_56 or k141_38_100 or k141_56_147
   Rhea 21096, 21097; KEGG R03084; MetaNetX MNXR97449

4. Shikimate dehydrogenase, EC 1.1.1.25, 1.1.1.282
   3-Dehydroshikimate + H+ + NADPH <-> NADP+ + Shikimate  (cytosol)
   Genes: k141_38_100 or k141_46_40
   Rhea 17737, 17738; KEGG R02413; MetaNetX MNXR104378

5. Shikimate kinase, EC 2.7.1.71
   ATP + Shikimate -> ADP + H+ + Shikimate 5-phosphate  (cytosol)
   Genes: k141_35_174 or k141_38_100
   Rhea 13121, 13122; KEGG R02412; MetaNetX MNXR104379

6. 3-phosphoshikimate 1-carboxyvinyltransferase, EC 2.5.1.19
   Phosphoenolpyruvate + Shikimate 5-phosphate <-> 5-O-(1-Carboxyvinyl)-3-phosphoshikimate + Phosphate  (cytosol)
   Genes: k141_11_18 or k141_38_100
   Rhea 21256, 21257; KEGG R03460; MetaNetX MNXR103226

7. Chorismate synthase, EC 4.2.3.5
   5-O-(1-Carboxyvinyl)-3-phosphoshikimate -> Chorismate + Phosphate  (cytosol)
   Genes: k141_11_17
   Rhea 21020, 21021; KEGG R01714; MetaNetX MNXR96709

8. Chorismate mutase, EC 5.4.99.5
   Chorismate -> Prephenate  (cytosol)
   Genes: k141_56_225 or k141_56_226
   Rhea 13897, 13898; KEGG R01715; MetaNetX MNXR96708

9. Prephenate dehydrogenase, EC 1.3.1.12
   NAD+ + Prephenate -> 3-(4-Hydroxyphenyl)pyruvate + CO2 + NADH  (cytosol)
   Genes: k141_11_18 or k141_29_11
   Rhea 13869, 13870; KEGG R01728; MetaNetX MNXR103121

10. Tyrosine transaminase, EC 2.6.1.1, 2.6.1.5, 2.6.1.57, 2.6.1.9
   2-Oxoglutarate + L-Tyrosine <-> 3-(4-Hydroxyphenyl)pyruvate + L-Glutamate  (cytosol)
   Genes: k141_25_66 or k141_31_24 or k141_31_40 or k141_35_30
   Rhea 15093, 15094; KEGG R00734; MetaNetX MNXR105000

11. Phenylalanine transaminase, EC 2.6.1.1, 2.6.1.5, 2.6.1.57, 2.6.1.9
   2-Oxoglutarate + L-Phenylalanine <-> L-Glutamate + Phenylpyruvate  (cytosol)
   Genes: k141_25_66 or k141_31_24 or k141_31_40 or k141_35_30
   Rhea 25152, 25153; KEGG R00694; MetaNetX MNXR126234

12. Prephenate dehydratase, EC 4.2.1.51, 4.2.1.91
   H+ + Prephenate -> CO2 + H2O + Phenylpyruvate  (cytosol)
   Genes: k141_56_225
   Rhea 21648, 21649; KEGG R01373; MetaNetX MNXR126086

13. Anthranilate phosphoribosyltransferase, EC 2.4.2.18
   Anthranilate + 5-Phospho-alpha-D-ribose 1-diphosphate -> Diphosphate + N-(5-Phospho-D-ribosyl)anthranilate  (cytosol)
   Rhea 11768, 11769; KEGG R01073; MetaNetX MNXR95842

14. Phosphoribosylanthranilate isomerase (irreversible), EC 5.3.1.24
   N-(5-Phospho-D-ribosyl)anthranilate -> 1-(2-Carboxyphenylamino)-1-deoxy-D-ribulose 5-phosphate  (cytosol)
   Rhea 21540, 21541; KEGG R03509; MetaNetX MNXR103156

15. Indole-3-glycerol-phosphate synthase, EC 4.1.1.48
   1-(2-Carboxyphenylamino)-1-deoxy-D-ribulose 5-phosphate + H+ -> C'-(3-Indolyl)-glycerol 3-phosphate + CO2 + H2O  (cytosol)
   Rhea 23476, 23477; KEGG R03508; MetaNetX MNXR100814

16. Tryptophan synthase (indoleglycerol phosphate), EC 4.2.1.20
   C'-(3-Indolyl)-glycerol 3-phosphate + L-Serine -> Glyceraldehyde 3-phosphate + H2O + L-Tryptophan  (cytosol)
   Rhea 10532, 10533; KEGG R02722; MetaNetX MNXR104343

17. Tryptophanase (L-tryptophan), EC 4.1.99.1
   H2O + L-Tryptophan <-> Indole + Ammonium + Pyruvate  (cytosol)
   Genes: k141_56_32
   Rhea 19553, 19554; KEGG R00673; MetaNetX MNXR104941

18. Tryptophan synthase (indole), EC 4.2.1.122, 4.2.1.20
   Indole + L-Serine -> H2O + L-Tryptophan  (cytosol)
   Genes: k141_46_68
   Rhea 26434, 26435; KEGG R00674; MetaNetX MNXR104946

Subsystem: Tyrosine, Tryptophan, and Phenylalanine Metabolism